alpha-Linolenic acid metabolism in Secundilactobacillus odoratitofui DSM 19909 = JCM 15043
Subsystem of Lactobacillus odoratitofui DSM 19909 = JCM 15043 (Tjmoutinho/Lactobacillus), a genome-scale metabolic model of Secundilactobacillus odoratitofui DSM 19909 = JCM 15043. It holds 3 reactions and 2 genes.
The model file names no subsystems; reactions are grouped by the subsystem or pathway that their identifiers have in BiGG, VMH, KEGG or MetaCyc, so a group may be only a fragment of its pathway.

1. rxn07680, EC 1.1.1.211, 1.1.1.35
   NAD + 3-Hydroxy-OPC8-CoA <-> NADH + H+ + 3-Oxo-OPC8-CoA  (cytosol)
   Genes: 1423776_._4_._peg_._2059 or 1423776_._4_._peg_._844

2. rxn07688, EC 1.1.1.211, 1.1.1.35
   NAD + 3-Hydroxy-OPC4-CoA <-> NADH + H+ + 3-Oxo-OPC4-CoA  (cytosol)
   Genes: 1423776_._4_._peg_._2059 or 1423776_._4_._peg_._844

3. rxn07684, EC 1.1.1.211, 1.1.1.35
   NAD + 3-Hydroxy-OPC6-CoA <-> NADH + H+ + 3-Oxo-OPC6-CoA  (cytosol)
   Genes: 1423776_._4_._peg_._2059 or 1423776_._4_._peg_._844

Genes: 1423776_._4_._peg_._2059, 1423776_._4_._peg_._844